One subsystem of AGORA2 Staphylococcus aureus subsp aureus 21232, a genome-scale metabolic model of Staphylococcus aureus subsp aureus 21232, version 2.01: 191 reactions and 149 genes (part 2 of 2).

- ATP [cytosol] + Glycylproline [extracellular space] + Water [cytosol] → ADP [cytosol] + Glycylproline [cytosol] + proton [cytosol] + hydrogenphosphate [cytosol]. Glycyl-L-proline transport via ABC system, encoded by (SA21232_RS07250 or SA21232_RS07270) or (SA21232_RS07280 or SA21232_RS07240) or (SA21232_RS07255 or SA21232_RS07275) or SA21232_RS16495 or (SA21232_RS07260 or SA21232_RS15550 or SA21232_RS07265).
- ATP [cytosol] + Glycyl-L-tyrosine [extracellular space] + Water [cytosol] → ADP [cytosol] + Glycyl-L-tyrosine [cytosol] + proton [cytosol] + hydrogenphosphate [cytosol]. Glycyl-L-tyrosine transport via ABC system, encoded by (SA21232_RS07270 or SA21232_RS07250) or (SA21232_RS07240 or SA21232_RS07280) or (SA21232_RS07255 or SA21232_RS07275) or SA21232_RS16495 or (SA21232_RS07260 or SA21232_RS15550 or SA21232_RS07265).
- Glycine [extracellular space] + proton [extracellular space] ⇌ Glycine [cytosol] + proton [cytosol]. Glycine Reversible Transport via Proton Symport, encoded by 904737.3.1217_7.peg or 904737.3.2500_7.peg.
- Water [extracellular space] ⇌ Water [cytosol]. H2O Transport via Diffusion, no gene assigned.
- Hydrogen sulfide [extracellular space] ⇌ Hydrogen sulfide [cytosol]. h2s transport (diffusion), no gene assigned.
- ATP [cytosol] + Water [cytosol] + Protoheme [extracellular space] → ADP [cytosol] + proton [cytosol] + Protoheme [cytosol] + hydrogenphosphate [cytosol]. Heme transport via ABC system (EC 3.6.3.41), encoded by SA21232_RS08810 and SA21232_RS08815 and (SA21232_RS08820 or SA21232_RS07035 or SA21232_RS14110).
- ATP [cytosol] + Water [cytosol] + Hg2+ [cytosol] → ADP [cytosol] + proton [cytosol] + Hg2+ [extracellular space] + hydrogenphosphate [cytosol]. Mercury (Hg+2) ABC transporter, encoded by SA21232_RS12050.
- L-histidine [cytosol] ⇌ L-histidine [extracellular space]. Transport of L-Histidine by Y+ Transporter, encoded by 904737.3.1827_16.peg.
- 4-Amino-5-hydroxymethyl-2-methylpyrimidine [extracellular space] + ATP [cytosol] + Water [cytosol] → 4-Amino-5-hydroxymethyl-2-methylpyrimidine [cytosol] + ADP [cytosol] + proton [cytosol] + hydrogenphosphate [cytosol]. Hydroxymethylpyrimidine transport via ABC, encoded by 904737.3.567_29.peg.
- proton [extracellular space] + L-isoleucine [extracellular space] ⇌ proton [cytosol] + L-isoleucine [cytosol]. L-isoleucine reversible transport via proton symport, encoded by SA21232_RS15950 or SA21232_RS15770 or SA21232_RS04665.
- L-isoleucine [extracellular space] + Sodium [extracellular space] → L-isoleucine [cytosol] + Sodium [cytosol]. Transport of L-Isoleucine  via Sodium Symport, encoded by 904737.3.125_27.peg or 904737.3.2340_27.peg.
- proton [extracellular space] + Inosine [extracellular space] ⇌ proton [cytosol] + Inosine [cytosol]. Inosine Transport in via Proton Symport, Reversible, encoded by SA21232_RS07995.
- Lactose [extracellular space] + Phosphoenolpyruvate [cytosol] → Lactose 6-phosphate [cytosol] + Pyruvate [cytosol]. Lactose transport via PEP:Pyr PTS (EC 2.8.3.1), encoded by SA21232_RS12595 or SA21232_RS12600 or SA21232_RS12595.
- proton [extracellular space] + L-leucine [extracellular space] ⇌ proton [cytosol] + L-leucine [cytosol]. L-leucine reversible transport via proton symport, encoded by SA21232_RS04665 or SA21232_RS15770 or SA21232_RS15950.
- L-leucine [extracellular space] + Sodium [extracellular space] → L-leucine [cytosol] + Sodium [cytosol]. Transport of L-Leucine via Sodium Symport, encoded by 904737.3.125_27.peg or 904737.3.2340_27.peg.
- proton [extracellular space] + L-lysine [cytosol] → proton [cytosol] + L-lysine [extracellular space]. L-lysine transport out via proton antiport (cytoplasm to extracellular), encoded by SA21232_RS09110.
- proton [extracellular space] + L-lactate [extracellular space] ⇌ proton [cytosol] + L-lactate [cytosol]. L-Lactate Reversible Transport via Proton Symport, encoded by SA21232_RS14135 or SA21232_RS16985.
- L-malate [extracellular space] + Sodium [extracellular space] ⇌ L-malate [cytosol] + Sodium [cytosol]. na1[c]/malate symporter, encoded by SA21232_RS05290.
- proton [extracellular space] + L-malate [extracellular space] ⇌ proton [cytosol] + L-malate [cytosol]. L-malate reversible transport via proton symport, encoded by SA21232_RS05290.
- ATP [cytosol] + Water [cytosol] + Maltohexaose [extracellular space] → ADP [cytosol] + proton [cytosol] + Maltohexaose [cytosol] + hydrogenphosphate [cytosol]. maltohexaose transport via ABC system, encoded by SA21232_RS15660 or SA21232_RS15655 or SA21232_RS15670 or SA21232_RS15665.
- ATP [cytosol] + Water [cytosol] + maltotriose [extracellular space] → ADP [cytosol] + proton [cytosol] + maltotriose [cytosol] + hydrogenphosphate [cytosol]. Maltotriose transport via ABC system (EC 3.6.3), encoded by SA21232_RS15655 and SA21232_RS15665 and SA21232_RS15660 and SA21232_RS15670.
- ATP [cytosol] + Water [cytosol] + Maltose [extracellular space] → ADP [cytosol] + proton [cytosol] + Maltose [cytosol] + hydrogenphosphate [cytosol]. maltose transport via ABC system (EC 3.6.3.19), encoded by SA21232_RS15670 or SA21232_RS15670 or (SA21232_RS15665 and SA21232_RS15660 and SA21232_RS15655).
- Maltose [extracellular space] + Phosphoenolpyruvate [cytosol] → Maltose 6-phosphate [cytosol] + Pyruvate [cytosol]. maltose transport via PEP:Pyr PTS, encoded by unknown gene and SA21232_RS06810 and SA21232_RS15525 and SA21232_RS15525.
- D-Mannose 6-phosphate [extracellular space] + 2 hydrogenphosphate [cytosol] → D-Mannose 6-phosphate [cytosol] + 2 hydrogenphosphate [extracellular space]. Mannose-6-phosphate transport via phosphate antiport, encoded by SA21232_RS15630.
- ATP [cytosol] + Water [cytosol] + D-Mannose [extracellular space] → ADP [cytosol] + proton [cytosol] + D-Mannose [cytosol] + hydrogenphosphate [cytosol]. mannose transport via ABC transporter, no gene assigned.
- D-Mannose [extracellular space] + Phosphoenolpyruvate [cytosol] → D-Mannose 6-phosphate [cytosol] + Pyruvate [cytosol]. D-mannose transport via PEP:Pyr PTS, encoded by SA21232_RS06810 and unknown gene and SA21232_RS08920 and SA21232_RS08920 and SA21232_RS08920.
- ATP [cytosol] + Water [cytosol] + L-methionyl-L-alanine [extracellular space] → ADP [cytosol] + proton [cytosol] + L-methionyl-L-alanine [cytosol] + hydrogenphosphate [cytosol]. L-methionyl-L-alanine transport via ABC system, encoded by (SA21232_RS07270 or SA21232_RS07250) or (SA21232_RS07240 or SA21232_RS07280) or (SA21232_RS07255 or SA21232_RS07275) or SA21232_RS16495 or (SA21232_RS07260 or SA21232_RS07265 or SA21232_RS15550).
- ATP [cytosol] + Water [cytosol] + D-Methionine [extracellular space] → ADP [cytosol] + proton [cytosol] + D-Methionine [cytosol] + hydrogenphosphate [cytosol]. D-methionine transport via ABC system, encoded by (SA21232_RS04330 or SA21232_RS07760) and unknown gene and (SA21232_RS07765 or SA21232_RS04335).
- ATP [cytosol] + Water [cytosol] + L-Methionine Sulfoxide [extracellular space] → ADP [cytosol] + proton [cytosol] + L-Methionine Sulfoxide [cytosol] + hydrogenphosphate [cytosol]. L-methionine S-oxide transport via ABC system, encoded by unknown gene and (SA21232_RS07765 or SA21232_RS04335) and (SA21232_RS07760 or SA21232_RS04330).
- ATP [cytosol] + Water [cytosol] + L-methionine-R-sulfoxide [extracellular space] → ADP [cytosol] + proton [cytosol] + L-methionine-R-sulfoxide [cytosol] + hydrogenphosphate [cytosol]. L-methionine R-oxide transport via ABC system, encoded by unknown gene and (SA21232_RS04335 or SA21232_RS07765) and (SA21232_RS07760 or SA21232_RS04330).
- ATP [cytosol] + Water [cytosol] + L-methionine [extracellular space] → ADP [cytosol] + proton [cytosol] + L-methionine [cytosol] + hydrogenphosphate [cytosol]. L-methionine transport via ABC system, encoded by 904737.3.241_28.peg or 904737.3.242_27.peg or 904737.3.243_26.peg or 904737.3.53_25.peg or 904737.3.55_23.peg or 904737.3.610_23.peg or 904737.3.755_25.peg or 904737.3.757_23.peg.
- proton [extracellular space] + L-methionine [extracellular space] ⇌ proton [cytosol] + L-methionine [cytosol]. L-methionine reversible transport via proton symport, encoded by 904737.3.1837.peg.
- Menaquinone 8 [cytosol] ⇌ Menaquinone 8 [extracellular space]. Menaquinone Secretion/ Uptake (Menaquinone 8), no gene assigned.
- D-Mannitol [extracellular space] + Phosphoenolpyruvate [cytosol] → D-Mannitol 1-phosphate [cytosol] + Pyruvate [cytosol]. mannitol transport via PEP:Pyr PTS, encoded by SA21232_RS13880 and SA21232_RS13870 and SA21232_RS06810 and unknown gene and SA21232_RS13870.
- ATP [cytosol] + Water [cytosol] + Mn2+ [extracellular space] → ADP [cytosol] + proton [cytosol] + Mn2+ [cytosol] + hydrogenphosphate [cytosol]. manganese transport via ABC system (EC 3.6.3.35), encoded by unknown gene and SA21232_RS15250 and SA21232_RS15260 and SA21232_RS15255.
- proton [extracellular space] + Mn2+ [extracellular space] → proton [cytosol] + Mn2+ [cytosol]. manganese transport in via proton symport, encoded by SA21232_RS06705.
- Menaquinone 7 [cytosol] → Menaquinone 7 [extracellular space]. Menaquinone 7 secretion, no gene assigned.
- proton [cytosol] + Nicotinate [cytosol] ⇌ proton [extracellular space] + Nicotinate [extracellular space]. Nicotinic acid transport by proton symport reversible, no gene assigned.
- proton [extracellular space] + Sodium [cytosol] → proton [cytosol] + Sodium [extracellular space]. sodium transport out via proton antiport, encoded by (SA21232_RS15265 or SA21232_RS07175 or SA21232_RS16630) or (SA21232_RS13110 and (SA21232_RS16630 or SA21232_RS15265 or SA21232_RS07175)).
- proton [cytosol] + Nicotinamide [cytosol] ⇌ proton [extracellular space] + Nicotinamide [extracellular space]. Nicotinamide transport by proton symport reversible, no gene assigned.
- Ammonium [extracellular space] ⇌ Ammonium [cytosol]. Transport of Ammonium ion (EC 3.2.1.18), no gene assigned.
- ATP [cytosol] + Water [cytosol] + nickel [extracellular space] → ADP [cytosol] + proton [cytosol] + nickel [cytosol] + hydrogenphosphate [cytosol]. nickel transport via ABC system (EC 3.6.3.24), encoded by SA21232_RS05305.
- proton [extracellular space] + Nitrate [extracellular space] → proton [cytosol] + Nitrate [cytosol]. nitrate transport in via proton symport, encoded by SA21232_RS16880.
- Nitrite [cytosol] + Nitrate [extracellular space] → Nitrite [extracellular space] + Nitrate [cytosol]. nitrate transport in via nitrite antiport, encoded by 904737.3.2550_9.peg.
- O2 [extracellular space] → O2 [cytosol]. O2 transport in via diffusion, no gene assigned.
- ATP [cytosol] + Water [cytosol] + Lead [cytosol] → ADP [cytosol] + proton [cytosol] + Lead [extracellular space] + hydrogenphosphate [cytosol]. Lead (Pb+2) ABC transporter, encoded by SA21232_RS12050.
- Pimelate [extracellular space] ⇌ Pimelate [cytosol]. pimelate transport via diffusion, reversible, no gene assigned.
- ATP [cytosol] + Water [cytosol] + hydrogenphosphate [extracellular space] → ADP [cytosol] + proton [cytosol] + 2 hydrogenphosphate [cytosol]. phosphate transport via ABC system (EC 3.6.3.27), encoded by SA21232_RS11525 and SA21232_RS11530 and SA21232_RS11520 and SA21232_RS11515.
- proton [extracellular space] + hydrogenphosphate [extracellular space] → proton [cytosol] + hydrogenphosphate [cytosol]. PIt6b irreversible, encoded by SA21232_RS15100.
- 3 Sodium [extracellular space] + hydrogenphosphate [extracellular space] → 3 Sodium [cytosol] + hydrogenphosphate [cytosol]. PIt7ir, encoded by SA21232_RS14155.
- Sodium [extracellular space] + (R)-Pantothenate [extracellular space] → Sodium [cytosol] + (R)-Pantothenate [cytosol]. Pantothenate sodium symporter, encoded by 904737.3.304_1.peg.
- proton [cytosol] + Diphosphate [cytosol] → proton [extracellular space] + Diphosphate [extracellular space]. Diphosphate export via proton symport, encoded by SA21232_RS15100.
- L-proline [extracellular space] ⇌ L-proline [cytosol]. Transport of Proline via Pat4, encoded by SA21232_RS11190.
- proton [extracellular space] + L-proline [extracellular space] → proton [cytosol] + L-proline [cytosol]. L proline transport in via proton symport, encoded by SA21232_RS11190.
- Sodium [extracellular space] + L-proline [extracellular space] → Sodium [cytosol] + L-proline [cytosol]. Na+/Proline-L Symporter, encoded by SA21232_RS05550.
- ATP [cytosol] + Water [cytosol] + Putrescine [extracellular space] → ADP [cytosol] + proton [cytosol] + hydrogenphosphate [cytosol] + Putrescine [cytosol]. Putrescine-ABC transport (EC 3.6.3.31), encoded by unknown genes and SA21232_RS06725 and SA21232_RS06735 and unknown gene and SA21232_RS06720 and SA21232_RS06730.
- proton [extracellular space] + Riboflavin [extracellular space] ⇌ proton [cytosol] + Riboflavin [cytosol]. riboflavin transport in via proton symport reversible, encoded by SA21232_RS11490.
- Phosphoenolpyruvate [cytosol] + Salicin [extracellular space] → Pyruvate [cytosol] + Salicin 6-phosphate [cytosol]. salicin transport via PEP:Pyr PTS, encoded by unknown genes and SA21232_RS06810 and unknown gene.
- Phosphoenolpyruvate [cytosol] + D-glucitol [extracellular space] → Pyruvate [cytosol] + D-Sorbitol 6-phosphate [cytosol]. D sorbitol transport via PEPPyr PTS, encoded by unknown genes and SA21232_RS06810 and unknown genes.
- proton [extracellular space] + L-serine [extracellular space] ⇌ proton [cytosol] + L-serine [cytosol]. L-serine reversible transport via proton symport, encoded by SA21232_RS16635 or SA21232_RS10200.
- ATP [cytosol] + Water [cytosol] + Siroheme [extracellular space] → ADP [cytosol] + proton [cytosol] + hydrogenphosphate [cytosol] + Siroheme [cytosol]. Siroheme transport via ABC system, no gene assigned.
- proton [extracellular space] + sulfate [extracellular space] ⇌ proton [cytosol] + sulfate [cytosol]. sulfate transport in via proton symport, no gene assigned.
- ATP [cytosol] + Water [cytosol] + Spermidine [extracellular space] → ADP [cytosol] + proton [cytosol] + hydrogenphosphate [cytosol] + Spermidine [cytosol]. spermidine transport via ABC system (EC 3.6.3.31), encoded by SA21232_RS06725 and unknown genes and SA21232_RS06735 and unknown gene and SA21232_RS06730 and SA21232_RS06720.
- proton [extracellular space] + Succinate [extracellular space] ⇌ proton [cytosol] + Succinate [cytosol]. succinate transport via proton symport, no gene assigned.
- Phosphoenolpyruvate [cytosol] + Sucrose [extracellular space] → Pyruvate [cytosol] + Sucrose 6-phosphate [cytosol]. sucrose transport via PEP:Pyr PTS (EC 2.7.1.69), encoded by SA21232_RS16925 and SA21232_RS06810 and unknown gene and SA21232_RS16925.
- proton [extracellular space] + Thymidine [extracellular space] ⇌ proton [cytosol] + Thymidine [cytosol]. Thymidine Transport in via Proton Symport Reversible, encoded by SA21232_RS07995.
- Sodium [extracellular space] + Thymidine [extracellular space] → Sodium [cytosol] + Thymidine [cytosol]. Thymidine Transport in via Sodium Symport, encoded by SA21232_RS04700.
- ATP [cytosol] + Water [cytosol] + Thiamin [extracellular space] → ADP [cytosol] + proton [cytosol] + hydrogenphosphate [cytosol] + Thiamin [cytosol]. thiamine transport via ABC system, no gene assigned.
- Thiamin [extracellular space] ⇌ Thiamin [cytosol]. Thiamine Transprot (Passive - Red Blood Cell), no gene assigned.
- proton [extracellular space] + Trimethylamine N-oxide [extracellular space] ⇌ proton [cytosol] + Trimethylamine N-oxide [cytosol]. Trimethylamine N-oxide transport via proton symport, reversible, no gene assigned.
- proton [extracellular space] + trimethylamine [extracellular space] ⇌ proton [cytosol] + trimethylamine [cytosol]. Trimethylamine transport via proton symport, reversible, no gene assigned.
- Phosphoenolpyruvate [cytosol] + Trehalose [extracellular space] → Pyruvate [cytosol] + alpha,alpha-Trehalose 6-phosphate [cytosol]. trehalose transport via PEP:Pyr PTS (EC 2.7.1.69), encoded by SA21232_RS04275 and SA21232_RS06810 and unknown gene and SA21232_RS04275.
- proton [extracellular space] + uracil [extracellular space] → proton [cytosol] + uracil [cytosol]. uracil transport in via proton symport, encoded by SA21232_RS06405.
- Urea [extracellular space] ⇌ Urea [cytosol]. Urea Transport via Facilitate Diffusion, encoded by SA21232_RS13045.
- proton [extracellular space] + Uridine [extracellular space] ⇌ proton [cytosol] + Uridine [cytosol]. Uridine Transport in via Proton Symport Reversible, encoded by SA21232_RS07995.
- Sodium [extracellular space] + Uridine [extracellular space] → Sodium [cytosol] + Uridine [cytosol]. Uridine Transport in via Sodium Symport, encoded by SA21232_RS04700.
- proton [extracellular space] + L-valine [extracellular space] ⇌ proton [cytosol] + L-valine [cytosol]. L-valine reversible transport via proton symport, encoded by SA21232_RS15770 or SA21232_RS04665 or SA21232_RS15950.
- Sodium [extracellular space] + L-valine [extracellular space] → Sodium [cytosol] + L-valine [cytosol]. L-Valine Transport in via Sodium Symport, encoded by 904737.3.125_27.peg or 904737.3.2340_27.peg.
- proton [extracellular space] + Xanthine [extracellular space] → proton [cytosol] + Xanthine [cytosol]. xanthine transport in via proton symport, encoded by 904737.3.207.peg.
- ATP [cytosol] + Water [cytosol] + Zinc [extracellular space] → ADP [cytosol] + proton [cytosol] + hydrogenphosphate [cytosol] + Zinc [cytosol]. zinc transport via ABC system (EC 3.6.3.5), encoded by SA21232_RS14640 and SA21232_RS14635 and unknown gene.
- L-glutamate [extracellular space] + Sodium [extracellular space] → L-glutamate [cytosol] + Sodium [cytosol]. Major Facilitator (Mfs) Tcdb:2.A.18.6.3, encoded by SA21232_RS13330.
- formaldehyde [extracellular space] ⇌ formaldehyde [cytosol]. Free Diffusion, no gene assigned.
- Chloride [extracellular space] ⇌ Chloride [cytosol]. Major Facilitator(MFS) TCDB:2.A.1.14.6, no gene assigned.
- 7-Aminoclonazepam [extracellular space] ⇌ 7-Aminoclonazepam [cytosol]. 7-Aminoclonazepam transport, reversible, hypothetical reaction, no gene assigned.
- 7-Amino Nitrozepam [extracellular space] ⇌ 7-Amino Nitrozepam [cytosol]. 7-Amino Nitrozepam transport, reversible, hypothetical reaction, no gene assigned.
- Chloramphenicol [extracellular space] ⇌ Chloramphenicol [cytosol]. Chloramphenicol transport, reversible, hypothetical reaction, no gene assigned.
- Clonazepam [extracellular space] ⇌ Clonazepam [cytosol]. Clonazepam transport, reversible, hypothetical reaction, no gene assigned.
- Nitrosochloramphenicol [extracellular space] ⇌ Nitrosochloramphenicol [cytosol]. Nitrosochloramphenicol transport, reversible, hypothetical reaction, no gene assigned.
- Nitrazepam, Benzalin, Neozepam [extracellular space] ⇌ Nitrazepam, Benzalin, Neozepam [cytosol]. Nitrazepam transport, reversible, hypothetical reaction, no gene assigned.
- Adenosylcobalamin [extracellular space] + ATP [cytosol] + Water [cytosol] → Adenosylcobalamin [cytosol] + ADP [cytosol] + proton [cytosol] + hydrogenphosphate [cytosol]. Adenosylcobalamin transport via ABC system, encoded by 904737.3.2258_55.peg or 904737.3.951_55.peg.
- Adenosylcobalamin [cytosol] → Adenosylcobalamin [extracellular space]. Release of B12 by SIMPle Diffusion, no gene assigned.
- ATP [cytosol] + Cob(I)alamin [extracellular space] + Water [cytosol] → ADP [cytosol] + Cob(I)alamin [cytosol] + proton [cytosol] + hydrogenphosphate [cytosol]. Cob(1)alamin transport via ABC system (EC 3.6.3.33), no gene assigned.
- Cob(I)alamin [cytosol] → Cob(I)alamin [extracellular space]. Cobalamin secretion, no gene assigned.
- ATP [cytosol] + Cu2+ [extracellular space] + Water [cytosol] → ADP [cytosol] + Cu2+ [cytosol] + proton [cytosol] + hydrogenphosphate [cytosol]. Copper transport via ABC system (EC 3.6.3.4), encoded by SA21232_RS12050.
- ATP [cytosol] + Cu2+ [cytosol] + Water [cytosol] → ADP [cytosol] + Cu2+ [extracellular space] + proton [cytosol] + hydrogenphosphate [cytosol]. Copper export via ATPase (EC 3.6.3, 3.6.3.4), encoded by SA21232_RS12050.
- ATP [cytosol] + Water [cytosol] + potassium [extracellular space] → ADP [cytosol] + proton [extracellular space] + potassium [cytosol] + hydrogenphosphate [cytosol]. H+/K+ Gastric/Non-Gastric P-ATPase And ABC ATPase (EC 3.6.3.10, 3.6.3.12), encoded by SA21232_RS13490 or SA21232_RS13495 or SA21232_RS13485.
- potassium [extracellular space] ⇌ potassium [cytosol]. potassium transport via uniport reversible (facilitated diffusion), no gene assigned.
- proton [extracellular space] + potassium [cytosol] → proton [cytosol] + potassium [extracellular space]. potassium proton antiporter irreversible, encoded by SA21232_RS06790.
- potassium [cytosol] + Ammonium [extracellular space] → potassium [extracellular space] + Ammonium [cytosol]. ammonium transport out via K+ antiport, encoded by SA21232_RS10865.
- ATP [cytosol] + Water [cytosol] + magnesium [extracellular space] → ADP [cytosol] + proton [cytosol] + magnesium [cytosol] + hydrogenphosphate [cytosol]. magnesium transport via ABC system (EC 3.6.3.2), no gene assigned.
- magnesium [cytosol] ⇌ magnesium [extracellular space]. magnesium transport in/out via permease (no H+), encoded by SA21232_RS16930 or SA21232_RS13340.
- ATP [cytosol] + Water [cytosol] + D-ribose [cytosol] → ADP [cytosol] + proton [cytosol] + hydrogenphosphate [cytosol] + D-ribose [extracellular space]. D-ribose transport out via ABC system, encoded by unknown genes and SA21232_RS15390.
- ATP [cytosol] + Water [cytosol] + D-ribose [extracellular space] → ADP [cytosol] + proton [cytosol] + hydrogenphosphate [cytosol] + D-ribose [cytosol]. D-ribose transport via ABC system (EC 3.6.3.17), encoded by unknown genes and SA21232_RS15390 and unknown gene) or SA21232_RS15385.

Subsystem: Transport, extracellular